Cholesterol metabolism in an organism or community that the file does not name
Subsystem of BC03_78 (blhansen/GEM_method_review), a genome-scale metabolic model of an organism or community that the file does not name. It holds 10 reactions and 9 genes.
The model file names no subsystems; reactions are grouped by the subsystem or pathway that their identifiers have in BiGG, VMH, KEGG or MetaCyc, so a group may be only a fragment of its pathway.

1. 24-dehydrocholesterol reductase [Precursor] (DHCR241r)
   FADH2(2-) + zymosterol → FAD + 5alpha-cholest-8-en-3beta-ol  (endoplasmic reticulum)
   Genes: HGNC:2859

2. 3-beta-hydroxysteroid-delta(8),delta(7)-isomerase (EBP2r), EC 5.3.3.5
   5alpha-cholest-8-en-3beta-ol → 5alpha-cholest-7-en-3beta-ol  (endoplasmic reticulum)
   Genes: HGNC:3133

3. Lathosterol oxidase (LSTO2r), EC 1.14.21.6
   proton + 5alpha-cholest-7-en-3beta-ol + NADPH(4-) + dioxygen → cholesta-5,7-dien-3beta-ol + 2 water + NADP(3-)  (endoplasmic reticulum)
   Genes: HGNC:10547 or HGNC:2651

4. 7-dehydrocholesterol reductase (DHCR72r), EC 1.3.1.21
   cholesta-5,7-dien-3beta-ol + proton + NADPH(4-) → cholesterol + NADP(3-)  (endoplasmic reticulum)
   Genes: HGNC:2860

5. C-3 sterol dehydrogenase (4-methylzymosterol) (C3STDH1Pr)
   4beta-methylzymosterol-4alpha-carboxylic acid + NADP(3-) → 3-dehydro-4-methylzymosterol + carbon dioxide + proton + NADPH(4-)  (endoplasmic reticulum)
   Genes: HGNC:13398

6. C-4 sterol methyl oxidase (4,4-dimethylzymosterol) (C4STMO1r)
   14-demethyllanosterol + 3 proton + 3 NADPH(4-) + 3 dioxygen → 4beta-methylzymosterol-4alpha-carboxylic acid + 4 water + 3 NADP(3-)  (endoplasmic reticulum)
   Genes: HGNC:10545

7. Squalene epoxidase, endoplasmic reticular (NADP) (SQLEr), EC 1.14.13.132, 1.14.14.17, 1.14.99.7
   proton + NADPH(4-) + dioxygen + squalene → (S)-2,3-epoxysqualene + water + NADP(3-)  (endoplasmic reticulum)
   Genes: HGNC:11279

8. Squalene synthase (SQLSr), EC 2.5.1.21
   2 2-trans,6-trans-farnesyl diphosphate(3-) + proton + NADPH(4-) → NADP(3-) + 2 diphosphate(3-) + squalene  (endoplasmic reticulum)
   Genes: HGNC:3629

9. 3-beta-hydroxysteroid-delta(8),delta(7)-isomerase (EBP1r), EC 5.3.3.5
   zymosterol → 5alpha-cholesta-7,24-dien-3beta-ol  (endoplasmic reticulum)
   Genes: HGNC:3133

10. 24-dehydrocholesterol reductase [Precursor] (DHCR242r)
   5alpha-cholesta-7,24-dien-3beta-ol + FADH2(2-) → FAD + 5alpha-cholest-7-en-3beta-ol  (endoplasmic reticulum)
   Genes: HGNC:2651 or HGNC:2859

Genes: HGNC:13398, HGNC:10545, HGNC:2859, HGNC:2651, HGNC:2860, HGNC:3133, HGNC:10547, HGNC:11279, HGNC:3629